AGORA2 Bifidobacterium breve HPH0326, a genome-scale metabolic model of Bifidobacterium breve HPH0326: subsystems with one or two reactions

Methane metabolism
- D-arabino-6-Phospho-hex-3-ulose <=> D-Fructose 6-phosphate in the cytosol. 6-phospho-3-hexuloisomerase (EC 5.3.1.27), encoded by 6666666.58908.peg.1299.

Beta-alanine metabolism
- 4-Aminobutanal + H2O + NAD+ => 4-Aminobutanoate + 2 H+ + NADH in the cytosol. Aminobutyraldehyde Dehydrogenase (EC 1.2.1.-, 1.2.1.19, 1.2.1.3), encoded by 6666666.58908.peg.670.
- 4-Aminobutanal + H2O + NADP+ <=> 4-Aminobutanoate + 2 H+ + NADPH in the cytosol. 4-Aminobutyraldehyde:nad[c]+ oxidoreductase (EC 1.2.1.3), encoded by 6666666.58908.peg.670.

Butanoate metabolism
- (S)-2-Acetolactate + H+ => (R)-Acetoin + CO2 in the cytosol. acetolactate decarboxylase (EC 4.1.1.5), encoded by 6666666.58908.peg.1135.

Fatty acid oxidation
- acyl carrier protein + Acetyl-CoA <=> Acetyl-ACP + CoA in the cytosol. Acetyl Coenzyme A Acp Transacylase (EC 2.3.1.38), no gene assigned.
- acyl carrier protein + Malonyl-CoA <=> CoA + Malonyl-[acyl-carrier protein] in the cytosol. Malonyl Coenzyme A-Acp Transacylase (EC 2.3.1.85), no gene assigned.

Biotin metabolism
- Biotinyl-5-AMP + Diphosphate => ATP + Biotin + H+ in the cytosol. biotin-[acetyl-CoA-carboxylase] ligase, irreversible (EC 6.2.1.11, 6.3.4.9, 6.3.4.10, 6.3.4.11, 6.3.4.15), encoded by 6666666.58908.peg.1227.
- Holocarboxylase (biotin covalent bound to Lys residue of apoC) + ATP + Bicarbonate => ADP + Carboxybiotin-carboxyl-carrier protein + H+ + phosphate in the cytosol. biotin-carboxyl-carrier-protein:carbon-dioxide ligase (ADP-forming), encoded by 6666666.58908.peg.1225 and 6666666.58908.peg.1225 and 6666666.58908.peg.1227.

Benzoate degradation
- 2-Carboxy-2,5-dihydro-5-oxofuran-2-acetate + H+ => 5-Oxo-4,5-dihydrofuran-2-acetate + CO2 in the cytosol. 4-carboxymuconolactone decarboxylase (EC 4.1.1.44), encoded by 6666666.58908.peg.733.

Cholesterol metabolism
- Dimethylallyl diphosphate + Isopentenyl diphosphate => Geranyl diphosphate + Diphosphate in the cytosol. Dimethylallyltranstransferase (EC 2.5.1.1), encoded by 6666666.58908.peg.1487.
- Geranyl diphosphate + Isopentenyl diphosphate => Farnesyl diphosphate + Diphosphate in the cytosol. Geranyltranstransferase (EC 2.5.1.10), encoded by 6666666.58908.peg.1487.

Nucleotide sugar metabolism
- dTTP + D-Glucose 1-phosphate + H+ => dTDP-glucose(2-) + Diphosphate in the cytosol. Glucose-1-Phosphate Thymidylyltransferase (EC 2.7.7.24), encoded by 6666666.58908.peg.545 or 6666666.58908.peg.1313.
- dTDP-glucose(2-) => dTDP-4-dehydro-6-deoxy-alpha-D-glucose(2-) + H2O in the cytosol. DTDPglucose 4, 6-Dehydratase (EC 4.2.1.46), encoded by 6666666.58908.peg.1315.

Heparan sulfate degradation
- H2O + Lactulose => D-Fructose + D-Galactose in the cytosol. B-galactosidase (Lactulose), encoded by 1203540.3.1039_12.peg or 1203540.3.511_16.peg or 1203540.3.614_16.peg or 1203540.3.81_12.peg.

Lipopolysaccharide biosynthesis
- phosphate + Sucrose <=> D-Fructose + D-Glucose 1-phosphate in the cytosol. Glucosyltransferase IV, reversible (EC 2.4.1.-), encoded by 6666666.58908.peg.444 or 6666666.58908.peg.187.
- dTDP-4-dehydro-6-deoxy-L-mannose(2-) + H+ + NADPH <=> dTDP-L-rhamnose + NADP+ in the cytosol. dTDP-4-dehydrorhamnose reductase, reversible (EC 1.1.1.133), encoded by 6666666.58908.peg.1314.

tRNA Charging
- L-Glutamyl-tRNA(Glu) + H+ + NADPH => L-Glutamate 1-semialdehyde + NADP+ + tRNA (Glu) in the cytosol. glutamyl-tRNA reductase (EC 1.2.1.70), no gene assigned.
- ATP + L-glutamate + tRNA (Glu) => AMP + L-Glutamyl-tRNA(Glu) + Diphosphate in the cytosol. Glutamyl-tRNA synthetase (EC 6.1.1.17), encoded by 6666666.58908.peg.273.

Tetrahydrobiopterin metabolism
- GTP + H2O => 7,8-dihydroneopterin 3-triphosphate(4-) + Formate + H+ in the cytosol. GTP Cyclohydrolase I (EC 3.5.4.16), encoded by 1203540.3.991_1.peg.

Miscellaneous
- CO2 + H2O <=> H+ + Bicarbonate in the cytosol. Carboxylic Acid Dissociation (EC 4.2.1.1), encoded by 6666666.58908.peg.116.

Selenoamino acid metabolism
- H2O + selenomethionine <=> 2-Oxobutanoate + Methaneselenol + Ammonium in the cytosol. Cystathionine Gamma-Lyase (EC 4.4.1.1), encoded by 1203540.3.751.peg.

Oxidative phosphorylation
- H2O + Diphosphate => H+ + 2 phosphate in the cytosol. Inorganic Diphosphatase (EC 3.6.1.1), encoded by 6666666.58908.peg.345.

Lipoate metabolism
- ATP + Lipoate <=> lipoyl-AMP(1-) + Diphosphate in the cytosol. RE1944 (EC 2.3.1.65), encoded by 6666666.58908.peg.567.

ROS detoxification
- Hydrogen peroxide + Reduced thioredoxin => 2 H2O + Oxidized thioredoxin in the cytosol. hydrogen peroxide reductase (thioredoxin) (EC 1.11.1.7), encoded by 6666666.58908.peg.559.

Others
- H2O + Peptide-L-methionine + Oxidized thioredoxin <=> Peptide-L-methionine (R)-S-oxide + Reduced thioredoxin in the cytosol. Peptide-methionine thioredoxin-disulfide S-oxidoreductase, encoded by 6666666.58908.peg.164.

Sulfur metabolism
- H+ + NADPH + Oxidized thioredoxin <=> NADP+ + Reduced thioredoxin in the cytosol. Thioredoxin reductase (EC 1.8.1.9), encoded by 6666666.58908.peg.64.